Cardiolipin Biosynthesis CL(10:0/16:0/20:1(13Z)/24:1(11Z)) (PW005302)

Organism: Saccharomyces cerevisiae S288C
Source: YMDB

Reactions of these enzymes among the pathway's metabolites
1. PA(10:0/16:0) + Hydrogen Ion + Cytidine triphosphate => Pyrophosphate + CDP-DG(10:0/16:0); enzyme: Phosphatidate cytidylyltransferase (CDS1), Phosphatidate cytidylyltransferase, mitochondrial (TAM41)
2. CDP-DG(10:0/16:0) + Glycerol 3-phosphate => PGP(16:0/16:0) + Hydrogen Ion + Cytidine monophosphate; enzyme: CDP-diacylglycerol--glycerol-3-phosphate 3-phosphatidyltransferase (PGS1)
3. PGP(16:0/16:0) + water => phosphate + PG(16:0/16:0); enzyme: Phosphatidylglycerophosphatase GEP4, mitochondrial (GEP4)
4. PG(16:0/16:0) + CDP-DG(20:1(13Z)/24:1(11Z)) => Cytidine monophosphate + Hydrogen Ion + CL(10:0/16:0/20:1(13Z)/24:1(11Z)); enzyme: Cardiolipin synthase (CRD1)
5. CL(10:0/16:0/20:1(13Z)/24:1(11Z)) => 1-MLCL(0:0/10:0/16:0/20:1(13Z)); enzyme: Cld1p (N1P9W4)
6. 2-MLCL(16:0/16:0/16:0/0:0) => CL(10:0/16:0/20:1(13Z)/24:1(11Z)); enzyme: Taz1p (N1NWI7)

Proteins
Probable 1-acyl-sn-glycerol-3-phosphate acyltransferase (SLC1, YDL052C, P33333); Glycerol-3-phosphate O-acyltransferase 1 (GPT1, YBL011W, P32784); Glycerol-3-phosphate O-acyltransferase 2 (GPT2, YKR067W, P36148); Lysophospholipid acyltransferase (ALE1, YOR175C, Q08548); CDP-diacylglycerol--glycerol-3-phosphate 3-phosphatidyltransferase (PGS1, YCL004W, P25578); Phosphatidate cytidylyltransferase (CDS1, YBR029C, P38221); Cardiolipin synthase (CRD1, YDL142C, Q07560); Lipase 5 (TGL5, YOR081C, Q12043); Lipase 4 (TGL4, YKR089C, P36165); Phosphatidylglycerophosphatase GEP4, mitochondrial (GEP4, YHR100C, P38812); Taz1p (N1NWI7); Cld1p (N1P9W4); Mitochondrial distribution and morphology protein 35 (MDM35, YKL053C-A, O60200); Mitochondrial distribution and morphology protein 10 (MDM10, YAL010C, P18409); Maintenance of mitochondrial morphology protein 1 (MMM1, YLL006W, P41800); Mitochondrial distribution and morphology protein 34 (MDM34, YGL219C, P53083); Phosphatidate cytidylyltransferase, mitochondrial (TAM41, YGR046W, P53230); Protein UPS1, mitochondrial (UPS1, YLR193C, Q05776); Lysophosphatidic acid:oleoyl-CoA acyltransferase 1 (LOA1, YPR139C, Q06508); Mitochondrial distribution and morphology protein 12 (MDM12, YOL009C, Q92328)

Metabolites
Coenzyme A; Glycerol 3-phosphate; Pyrophosphate; LPA(16:0/0:0); Cytidine triphosphate; Palmityl-CoA; Dihydroxyacetone phosphate; Cytidine monophosphate; NADPH; NADP; hexadec-2-enoyl-CoA; palmitoyl-CoA; hydron; water; phosphate; PA(16:0/16:1(9Z)); CL(10:0/16:0/20:1(13Z)/24:1(11Z)); 1-MLCL(0:0/10:0/16:0/20:1(13Z)); 2-MLCL(16:0/16:0/16:0/0:0); CDP-DG(10:0/16:0); CDP-DG(20:1(13Z)/24:1(11Z)); PA(10:0/16:0); PGP(16:0/16:0); PG(16:0/16:0); Glycerone phosphate